One subsystem of AGORA2 Escherichia coli O91, a genome-scale metabolic model of Escherichia coli O91, version 2.01: 3 reactions and 6 genes.

1. Superoxide Dismutase, EC 1.15.1.1
   2 proton + 2 superoxide => Hydrogen peroxide + O2  (cytosol)
   Genes: I120_RS0118950 or I120_RS0104775 or I120_RS0104725

2. hydrogen peroxide reductase (thioredoxin), EC 1.11.1.7
   Hydrogen peroxide + Reduced thioredoxin => 2 Water + Oxidized thioredoxin  (cytosol)
   Genes: I120_RS0117910

3. Hydrogen-Peroxide:Hydrogen-Peroxide Oxidoreductase Ec:1.11.1.6
   2 Hydrogen peroxide => 2 Water + O2  (cytosol)
   Genes: I120_RS0105185 or I120_RS0122715

Subsystem: ROS detoxification